A KEGG organism pathway
Organism: Escherichia coli clone D i2 (Prokaryotes > Bacteria > Enterobacteria > Escherichia)
Derived from the reference map by orthology, which does not show that the pathway is active here.

Reactions
3-[(3aS,4S,5R,7aS)-5-Hydroxy-7a-methyl-1-oxooctahydro-1H-inden-4-yl]-3-oxopropanoyl-CoA => Acetyl-CoA + (3aS,4S,5R,7aS)-5-Hydroxy-7a-methyl-1-oxooctahydro-1H-indene-4-carboxyl-CoA. 3-[(3aS,4S,5R,7aS)-5-Hydroxy-7a-methyl-1-oxooctahydro-1H-inden-4-yl]-3-oxopropanoyl-CoA + CoA <=> (3aS,4S,5R,7aS)-5-Hydroxy-7a-methyl-1-oxooctahydro-1H-indene-4-carboxyl-CoA + Acetyl-CoA (R13479, EC 2.3.1.16). Catalysed by acetyl-CoA acyltransferase: fadI (i02_2684), fadA (i02_4386).
9-Carboxy-6-methyl-3,7-dioxononanoyl-CoA => Acetyl-CoA + 7-Carboxy-4-methyl-5-oxoheptanoyl-CoA. 9-Carboxy-6-methyl-3,7-dioxononanoyl-CoA + CoA <=> 7-Carboxy-4-methyl-5-oxoheptanoyl-CoA + Acetyl-CoA (R13483, EC 2.3.1.16). Catalysed by acetyl-CoA acyltransferase: fadI, fadA.
3,24-Dioxocholest-4-en-26-oyl-CoA => Propanoyl-CoA + 3-Oxochol-4-en-24-oyl-CoA. 3,24-Dioxocholest-4-en-26-oyl-CoA + CoA <=> 3-Oxochol-4-en-24-oyl-CoA + Propanoyl-CoA (R13467, EC 2.3.1.16). Catalysed by acetyl-CoA acyltransferase: fadI, fadA.
3,22-Dioxochol-4-en-24-oyl-CoA => Acetyl-CoA + 3-Oxopregnene-20-carboxyl-CoA. 3,22-Dioxochol-4-en-24-oyl-CoA + CoA <=> 3-Oxopregnene-20-carboxyl-CoA + Acetyl-CoA (R13471, EC 2.3.1.16). Catalysed by acetyl-CoA acyltransferase: fadI, fadA.

Name of this pathway: Steroid degradation - Escherichia coli clone D i2
KEGG pathway eld00984
Class: Metabolism > Xenobiotics biodegradation and metabolism
